Pathway: Carbon metabolism - Microcystis sp. MC19
KEGG pathway miq01200
Organism: Microcystis sp. MC19 (Prokaryotes > Bacteria > Cyanobacteriota > Microcystis)
Genes are placed on KEGG's reference pathway by orthology. The organism may not use every step.
Only part of this genome's gene assignments is listed here.
Class: Pathway map

## Reductive pentose phosphate cycle (Calvin cycle) (module M00165, complete in this genome)
Step 1: CO2 + D-Ribulose 1,5-bisphosphate => 3-Phospho-D-glycerate. D-Ribulose 1,5-bisphosphate + CO2 + H2O <=> 2 3-Phospho-D-glycerate (R00024, EC 4.1.1.39). Catalysed by ribulose-bisphosphate carboxylase large chain: rbcL (B5D77_04490); ribulose-bisphosphate carboxylase small chain: B5D77_04500.
Step 2: 3-Phospho-D-glycerate <=> 3-Phospho-D-glyceroyl phosphate. ATP + 3-Phospho-D-glycerate <=> ADP + 3-Phospho-D-glyceroyl phosphate (R01512, EC 2.7.2.3). Catalysed by phosphoglycerate kinase: B5D77_15660.
Step 3: 3-Phospho-D-glyceroyl phosphate <=> D-Glyceraldehyde 3-phosphate. D-Glyceraldehyde 3-phosphate + Orthophosphate + NAD+ <=> 3-Phospho-D-glyceroyl phosphate + NADH + H+ (R01061, EC 1.2.1.12, 1.2.1.59). Catalysed by glyceraldehyde 3-phosphate dehydrogenase (phosphorylating): B5D77_25120; glyceraldehyde-3-phosphate dehydrogenase (NAD(P)+) (phosphorylating): B5D77_14075. Alternatively: D-Glyceraldehyde 3-phosphate + Orthophosphate + NADP+ <=> 3-Phospho-D-glyceroyl phosphate + NADPH + H+ (R01063, EC 1.2.1.59). Catalysed by glyceraldehyde-3-phosphate dehydrogenase (NAD(P)+) (phosphorylating): B5D77_14075.
Step 4: D-Glyceraldehyde 3-phosphate <=> Glycerone phosphate (R01015, EC 5.3.1.1). Catalysed by triosephosphate isomerase (TIM): B5D77_09015.
Step 5: D-Glyceraldehyde 3-phosphate + Glycerone phosphate <=> D-Fructose 1,6-bisphosphate. D-Fructose 1,6-bisphosphate <=> Glycerone phosphate + D-Glyceraldehyde 3-phosphate (R01068, EC 4.1.2.13). Catalysed by fructose-bisphosphate aldolase, class II: B5D77_02305.
Step 6: D-Fructose 1,6-bisphosphate => D-Fructose 6-phosphate. D-Fructose 1,6-bisphosphate + H2O <=> D-Fructose 6-phosphate + Orthophosphate (R00762, EC 3.1.3.11). Catalysed by fructose-1,6-bisphosphatase I: B5D77_00460; fructose-1,6-bisphosphatase II / sedoheptulose-1,7-bisphosphatase: B5D77_14975.
Step 7: D-Fructose 6-phosphate + D-Glyceraldehyde 3-phosphate <=> D-Erythrose 4-phosphate + D-Xylulose 5-phosphate (R01067, EC 2.2.1.1). Catalysed by transketolase: B5D77_16990.
Step 8: D-Erythrose 4-phosphate + Glycerone phosphate => Sedoheptulose 1,7-bisphosphate. Sedoheptulose 1,7-bisphosphate <=> Glycerone phosphate + D-Erythrose 4-phosphate (R01829, EC 4.1.2.13). Catalysed by fructose-bisphosphate aldolase, class II: B5D77_02305.
Step 9: From the product of step 7: D-Erythrose 4-phosphate + D-Fructose 6-phosphate <=> Sedoheptulose 7-phosphate + D-Glyceraldehyde 3-phosphate. Sedoheptulose 7-phosphate + D-Glyceraldehyde 3-phosphate <=> D-Erythrose 4-phosphate + D-Fructose 6-phosphate (R08575, EC 2.2.1.2). Catalysed by transaldolase: B5D77_15760.
Step 10: From the product of step 8: Sedoheptulose 1,7-bisphosphate => Sedoheptulose 7-phosphate. Sedoheptulose 1,7-bisphosphate + H2O <=> Sedoheptulose 7-phosphate + Orthophosphate (R01845, EC 3.1.3.11, 3.1.3.37). Catalysed by fructose-1,6-bisphosphatase II / sedoheptulose-1,7-bisphosphatase: B5D77_14975.
Step 11: Sedoheptulose 7-phosphate + D-Glyceraldehyde 3-phosphate <=> D-Ribose 5-phosphate + D-Xylulose 5-phosphate (R01641, EC 2.2.1.1). Catalysed by transketolase: B5D77_16990.
Step 12: D-Ribose 5-phosphate <=> D-Ribulose 5-phosphate (R01056, EC 5.3.1.6). Catalysed by ribose 5-phosphate isomerase A: B5D77_21560.
Step 13: From the product of step 11: D-Xylulose 5-phosphate <=> D-Ribulose 5-phosphate. D-Ribulose 5-phosphate <=> D-Xylulose 5-phosphate (R01529, EC 5.1.3.1). Catalysed by ribulose-phosphate 3-epimerase: B5D77_11730.
Step 14: D-Ribulose 5-phosphate => D-Ribulose 1,5-bisphosphate. ATP + D-Ribulose 5-phosphate <=> ADP + D-Ribulose 1,5-bisphosphate (R01523, EC 2.7.1.19). Catalysed by phosphoribulokinase: B5D77_24855.

## Glycolysis (Embden-Meyerhof pathway), glucose => pyruvate (module M00001, complete in this genome)
Step 1: alpha-D-Glucose => alpha-D-Glucose 6-phosphate. ATP + alpha-D-Glucose <=> ADP + alpha-D-Glucose 6-phosphate (R01786, EC 2.7.1.2). Catalysed by glucokinase: B5D77_16110; glucokinase: B5D77_21105.
Step 2: alpha-D-Glucose 6-phosphate <=> D-Fructose 6-phosphate (R13199, EC 5.3.1.9). Catalysed by glucose-6-phosphate isomerase: pgi (B5D77_10775).
Step 3: D-Fructose 6-phosphate => D-Fructose 1,6-bisphosphate. ATP + D-Fructose 6-phosphate <=> ADP + D-Fructose 1,6-bisphosphate (R00756, EC 2.7.1.11). Catalysed by ATP-dependent phosphofructokinase / diphosphate-dependent phosphofructokinase: B5D77_24740.
Step 4: D-Fructose 1,6-bisphosphate <=> Glycerone phosphate + D-Glyceraldehyde 3-phosphate. Reaction R01068 (B5D77_02305), as in step 5 of module M00165.
Step 5: Glycerone phosphate <=> D-Glyceraldehyde 3-phosphate. Reaction R01015 (B5D77_09015), as in step 4 of module M00165.
Step 6: D-Glyceraldehyde 3-phosphate <=> 3-Phospho-D-glyceroyl phosphate. Reaction R01061 (B5D77_25120, B5D77_14075), as in step 3 of module M00165. Alternatively: Reaction R01063 (B5D77_14075), as in step 3 of module M00165.
Step 7: 3-Phospho-D-glyceroyl phosphate <=> 3-Phospho-D-glycerate. Reaction R01512 (B5D77_15660), as in step 2 of module M00165.
Step 8: 3-Phospho-D-glycerate <=> 2-Phospho-D-glycerate. Reaction R01518.
Step 9: 2-Phospho-D-glycerate <=> Phosphoenolpyruvate. Reaction R00658.
Step 10: Phosphoenolpyruvate => Pyruvate. ATP + Pyruvate <=> ADP + Phosphoenolpyruvate (R00200, EC 2.7.1.40). Catalysed by pyruvate kinase: B5D77_00730, B5D77_03670, B5D77_13655.

## Pyruvate oxidation, pyruvate => acetyl-CoA (module M00307, complete in this genome)
Step 1: Pyruvate + Thiamin diphosphate => 2-(alpha-Hydroxyethyl)thiamine diphosphate. Pyruvate + Thiamin diphosphate <=> 2-(alpha-Hydroxyethyl)thiamine diphosphate + CO2 (R00014, EC 1.2.4.1). Catalysed by pyruvate dehydrogenase E1 component subunit alpha: B5D77_03540; pyruvate dehydrogenase E1 component subunit beta: B5D77_20210.
Step 2: 2-(alpha-Hydroxyethyl)thiamine diphosphate + Enzyme N6-(lipoyl)lysine <=> [Dihydrolipoyllysine-residue acetyltransferase] S-acetyldihydrolipoyllysine + Thiamin diphosphate (R03270, EC 1.2.4.1). Catalysed by pyruvate dehydrogenase E1 component subunit alpha: B5D77_03540; pyruvate dehydrogenase E1 component subunit beta: B5D77_20210.
Step 3: [Dihydrolipoyllysine-residue acetyltransferase] S-acetyldihydrolipoyllysine => Acetyl-CoA + Enzyme N6-(dihydrolipoyl)lysine. Acetyl-CoA + Enzyme N6-(dihydrolipoyl)lysine <=> CoA + [Dihydrolipoyllysine-residue acetyltransferase] S-acetyldihydrolipoyllysine (R02569, EC 2.3.1.12). Catalysed by pyruvate dehydrogenase E2 component (dihydrolipoyllysine-residue acetyltransferase): B5D77_23595.
  Alternative to steps 1-3: Pyruvate => Acetyl-CoA. Pyruvate + CoA + NAD+ <=> Acetyl-CoA + CO2 + NADH + H+ (R00209, EC 1.2.1.104). Catalysed by pyruvate dehydrogenase E1 component subunit alpha: B5D77_03540; pyruvate dehydrogenase E1 component subunit beta: B5D77_20210; dihydrolipoyl dehydrogenase: B5D77_11100; pyruvate dehydrogenase E2 component (dihydrolipoyllysine-residue acetyltransferase): B5D77_23595. Alternatively: 2 Reduced ferredoxin + Acetyl-CoA + CO2 + 2 H+ <=> 2 Oxidized ferredoxin + Pyruvate + CoA (R01196, EC 1.2.7.1). Catalysed by pyruvate-ferredoxin/flavodoxin oxidoreductase: B5D77_24725. Alternatively: Pyruvate + CoA + Oxidized flavodoxin <=> Acetyl-CoA + CO2 + Reduced flavodoxin (R10866, EC 1.2.8.1). Catalysed by pyruvate-ferredoxin/flavodoxin oxidoreductase: B5D77_24725.
Step 4: Enzyme N6-(dihydrolipoyl)lysine => Enzyme N6-(lipoyl)lysine. Enzyme N6-(dihydrolipoyl)lysine + NAD+ <=> Enzyme N6-(lipoyl)lysine + NADH + H+ (R07618, EC 1.8.1.4). Catalysed by dihydrolipoyl dehydrogenase: B5D77_11100.

## Phosphate acetyltransferase-acetate kinase pathway, acetyl-CoA => acetate (module M00579, complete in this genome)
Step 1: Acetyl-CoA <=> Acetyl phosphate. Acetyl-CoA + Orthophosphate <=> CoA + Acetyl phosphate (R00230, EC 2.3.1.8). Catalysed by phosphate acetyltransferase: B5D77_04795.
Step 2: Acetyl phosphate <=> Acetate. ATP + Acetate <=> ADP + Acetyl phosphate (R00315, EC 2.7.2.1). Catalysed by acetate kinase: B5D77_22630.

## CAM (Crassulacean acid metabolism), dark (module M00168, complete in this genome)
Step 1: Phosphoenolpyruvate + CO2 => Oxaloacetate. Orthophosphate + Oxaloacetate <=> H2O + Phosphoenolpyruvate + CO2 (R00345, EC 4.1.1.31). Catalysed by phosphoenolpyruvate carboxylase: B5D77_10795.
Step 2: Oxaloacetate <=> (S)-Malate. (S)-Malate + NAD+ <=> Oxaloacetate + NADH + H+ (R00342, EC 1.1.1.37). Catalysed by malate dehydrogenase: B5D77_24260.

## Pentose phosphate pathway (Pentose phosphate cycle) (module M00004, partly present)
Step 1: beta-D-Glucose 6-phosphate => D-Glucono-1,5-lactone 6-phosphate. Reaction R02736 or R10907.
Step 2: D-Glucono-1,5-lactone 6-phosphate => 6-Phospho-D-gluconate. Reaction R02035.
Step 3: 6-Phospho-D-gluconate => D-Ribulose 5-phosphate. 6-Phospho-D-gluconate + NADP+ <=> D-Ribulose 5-phosphate + CO2 + NADPH + H+ (R01528, EC 1.1.1.44). Catalysed by 6-phosphogluconate dehydrogenase: B5D77_16865. Alternatively: 6-Phospho-D-gluconate + NAD+ <=> D-Ribulose 5-phosphate + CO2 + NADH + H+ (R10221, EC 1.1.1.343). Catalysed by 6-phosphogluconate dehydrogenase: B5D77_16865.
Step 4: D-Ribulose 5-phosphate <=> D-Xylulose 5-phosphate. Reaction R01529 (B5D77_11730), as in step 13 of module M00165.
Step 5: From the product of step 3: D-Ribulose 5-phosphate <=> D-Ribose 5-phosphate. Reaction R01056 (B5D77_21560), as in step 12 of module M00165.
Step 6: D-Ribose 5-phosphate + D-Xylulose 5-phosphate <=> Sedoheptulose 7-phosphate + D-Glyceraldehyde 3-phosphate. Reaction R01641 (B5D77_16990), as in step 11 of module M00165.
Step 7: Sedoheptulose 7-phosphate + D-Glyceraldehyde 3-phosphate <=> D-Erythrose 4-phosphate + D-Fructose 6-phosphate. Reaction R08575 (B5D77_15760), as in step 9 of module M00165.
Step 8: D-Erythrose 4-phosphate + D-Xylulose 5-phosphate <=> D-Fructose 6-phosphate + D-Glyceraldehyde 3-phosphate. Reaction R01067 (B5D77_16990), as in step 7 of module M00165.
Step 9: D-Fructose 6-phosphate <=> alpha-D-Glucose 6-phosphate. Reaction R13199 (pgi), as in step 2 of module M00001.
Step 10: alpha-D-Glucose 6-phosphate <=> beta-D-Glucose 6-phosphate (R02739, EC 5.3.1.9). Catalysed by glucose-6-phosphate isomerase: pgi.

## Glycine cleavage system (module M00621, partly present)
Step 1: Glycine + Lipoylprotein <=> [Protein]-S8-aminomethyldihydrolipoyllysine + CO2 (R03425, EC 1.4.4.2). Catalysed by glycine cleavage system P protein (glycine dehydrogenase): B5D77_10885.
Step 2: [Protein]-S8-aminomethyldihydrolipoyllysine + Tetrahydrofolate => Dihydrolipoylprotein + 5,10-Methylenetetrahydrofolate + Ammonia. Reaction R04125.
Step 3: Dihydrolipoylprotein => Lipoylprotein. Dihydrolipoylprotein + NAD+ <=> Lipoylprotein + NADH + H+ (R03815, EC 1.8.1.4). Catalysed by dihydrolipoyl dehydrogenase: B5D77_11100.
Step 4: From the substrate of step 2: Glycine + Tetrahydrofolate => Ammonia + 5,10-Methylenetetrahydrofolate. Glycine + Tetrahydrofolate + NAD+ <=> 5,10-Methylenetetrahydrofolate + Ammonia + CO2 + NADH + H+ (R01221, EC 1.4.1.27). Catalysed by glycine cleavage system P protein (glycine dehydrogenase): B5D77_10885; dihydrolipoyl dehydrogenase: B5D77_11100.

## Further reactions
  Acetyl-CoA => Malonyl-CoA. ATP + Acetyl-CoA + HCO3- <=> ADP + Orthophosphate + Malonyl-CoA (R00742, EC 6.4.1.2). Catalysed by acetyl-CoA carboxylase, biotin carboxylase subunit: B5D77_10760; acetyl-CoA carboxylase carboxyl transferase subunit alpha: B5D77_19380; acetyl-CoA carboxylase carboxyl transferase subunit beta: B5D77_18760; acetyl-CoA carboxylase biotin carboxyl carrier protein: B5D77_19030.
  Succinate <=> Fumarate. Quinone + Succinate <=> Hydroquinone + Fumarate (R02164, EC 1.3.5.1). Catalysed by succinate dehydrogenase flavoprotein subunit: B5D77_10550; succinate dehydrogenase cytochrome b subunit: B5D77_15825.
  Fumarate <=> (S)-Malate. (S)-Malate <=> Fumarate + H2O (R01082, EC 4.2.1.2). Catalysed by fumarate hydratase, class II: B5D77_01140.
  Acetoacetyl-CoA <=> Acetyl-CoA. 2 Acetyl-CoA <=> CoA + Acetoacetyl-CoA (R00238, EC 2.3.1.9). Catalysed by acetyl-CoA C-acetyltransferase: B5D77_11355.
  Pyruvate => Phosphoenolpyruvate. ATP + Pyruvate + H2O <=> AMP + Phosphoenolpyruvate + Orthophosphate (R00199, EC 2.7.9.2). Catalysed by pyruvate, water dikinase: B5D77_16600, B5D77_22700.
  D-Ribulose 1,5-bisphosphate => 2-Phosphoglycolate + 3-Phospho-D-glycerate. D-Ribulose 1,5-bisphosphate + Oxygen <=> 3-Phospho-D-glycerate + 2-Phosphoglycolate (R03140, EC 4.1.1.39). Catalysed by ribulose-bisphosphate carboxylase large chain: rbcL; ribulose-bisphosphate carboxylase small chain: B5D77_04500.
  Glycine => L-Serine. 5,10-Methylenetetrahydrofolate + Glycine + H2O <=> Tetrahydrofolate + L-Serine (R00945, EC 2.1.2.1). Catalysed by glycine hydroxymethyltransferase: glyA (B5D77_10790).
  D-Glycerate => 3-Phospho-D-glycerate. ATP + D-Glycerate <=> ADP + 3-Phospho-D-glycerate (R01514, EC 2.7.1.31). Catalysed by D-glycerate 3-kinase: B5D77_22880.
  (S)-Malate <=> Pyruvate. (S)-Malate + NAD+ <=> Pyruvate + CO2 + NADH + H+ (R00214, EC 1.1.1.38). Catalysed by malate dehydrogenase (oxaloacetate-decarboxylating): B5D77_19285.
  Acetate => Acetyl-CoA. ATP + Acetate + CoA <=> AMP + Diphosphate + Acetyl-CoA (R00235, EC 6.2.1.1). Catalysed by acetyl-CoA synthetase: B5D77_17950.
  Oxaloacetate => Phosphoenolpyruvate. ATP + Oxaloacetate <=> ADP + Phosphoenolpyruvate + CO2 (R00341, EC 4.1.1.49). Catalysed by phosphoenolpyruvate carboxykinase (ATP): B5D77_01475.
  O-Acetyl-L-serine + Hydrogen sulfide => L-Cysteine. O-Acetyl-L-serine + Hydrogen sulfide <=> L-Cysteine + Acetate (R00897, EC 2.5.1.47). Catalysed by cysteine synthase: B5D77_12455.
  2-Oxoglutarate => Succinyl-CoA. 2-Oxoglutarate + CoA + NAD+ <=> Succinyl-CoA + CO2 + NADH + H+ (R08549, EC 1.2.1.105). Catalysed by dihydrolipoyl dehydrogenase: B5D77_11100.
  alpha-D-Glucose 6-phosphate <=> beta-D-Fructose 6-phosphate (R02740, EC 5.3.1.9). Catalysed by glucose-6-phosphate isomerase: pgi.
  Formaldehyde => Formate. S-(Hydroxymethyl)glutathione + NAD+ <=> S-Formylglutathione + NADH + H+ (R06983, EC 1.1.1.284). Catalysed by S-(hydroxymethyl)glutathione dehydrogenase / alcohol dehydrogenase: B5D77_05265.

## Modules complete in this genome
  Cysteine biosynthesis, serine => cysteine (M00021)
  Glycolysis, core module involving three-carbon compounds (M00002)
  Glycolysis (Embden-Meyerhof pathway), glucose => pyruvate (M00001)
  Pentose phosphate pathway, non-oxidative phase, fructose-6P => ribose-5P (M00007)
  Phosphate acetyltransferase-acetate kinase pathway, acetyl-CoA => acetate (M00579)
  CAM (Crassulacean acid metabolism), dark (M00168)
  Pyruvate oxidation, pyruvate => acetyl-CoA (M00307)
  Reductive pentose phosphate cycle (Calvin cycle) (M00165)
